Glycolysis/gluconeogenesis in Bifidobacterium gallicum DSM 20093
Subsystem of AGORA 1.03 Bifidobacterium gallicum DSM 20093, a genome-scale metabolic model of Bifidobacterium gallicum DSM 20093. It holds 21 reactions and 15 genes.

1. 6-phospho-beta-glucosidase (6PHBG), EC 3.2.1.86
   H2O + Salicin 6-phosphate => 2-(Hydroxymethyl)phenol + D-Glucose 6-phosphate  (cytosol)

2. alpha-D-Glucose 6-phosphate ketol-isomerase (G6PI), EC 5.1.3.15, 5.3.1.9
   D-Glucose 6-phosphate <=> beta-D-glucose 6-phosphate  (cytosol)
   Genes: 561180.4.peg.782

3. beta-D-Glucose 6-phosphate ketol-isomerase (G6PI3), EC 5.3.1.9
   beta-D-glucose 6-phosphate <=> D-Fructose 6-phosphate  (cytosol)
   Genes: 561180.4.peg.782

4. Phosphofructokinase (PFK), EC 2.7.1.11
   ATP + D-Fructose 6-phosphate => ADP + D-Fructose 1,6-bisphosphate + H+  (cytosol)

5. Fructose-Bisphosphate Aldolase (FBA), EC 4.1.2.13
   D-Fructose 1,6-bisphosphate <=> Dihydroxyacetone phosphate + Glyceraldehyde 3-phosphate  (cytosol)
   Genes: 561180.4.peg.1284

6. Triose-Phosphate Isomerase (TPI), EC 5.3.1.1
   Dihydroxyacetone phosphate <=> Glyceraldehyde 3-phosphate  (cytosol)
   Genes: 561180.4.peg.218

7. Glyceraldehyde-3-Phosphate Dehydrogenase (GAPD), EC 1.2.1.12, 1.2.1.59
   Glyceraldehyde 3-phosphate + NAD+ + phosphate <=> 3-Phospho-D-glyceroyl phosphate + H+ + NADH  (cytosol)
   Genes: 561180.4.peg.338

8. Phosphoglycerate Kinase (PGK), EC 2.7.2.3
   3-Phospho-D-glycerate + ATP <=> 3-Phospho-D-glyceroyl phosphate + ADP  (cytosol)
   Genes: 561180.4.peg.217

9. Glucose-6-Phosphate Isomerase (PGI), EC 5.3.1.9
   D-Glucose 6-phosphate <=> D-Fructose 6-phosphate  (cytosol)
   Genes: 561180.4.peg.782

10. Phosphoglucomutase (PGMT), EC 5.4.2.2, 5.4.2.5, 5.4.2.8
   D-Glucose 1-phosphate <=> D-Glucose 6-phosphate  (cytosol)
   Genes: 561180.4.peg.1035

11. alcohol dehydrogenase (ethanol) (ALCD2x), EC 1.1.1.1, 1.1.1.71
   ethanol + NAD+ <=> acetaldehyde + H+ + NADH  (cytosol)
   Genes: 561180.4.peg.1082

12. Aldehyde Dehydrogenase (Acetaldehyde, NAD) (ALDD2x), EC 1.2.1.3, 1.2.1.5
   acetaldehyde + H2O + NAD+ => acetate + 2 H+ + NADH  (cytosol)
   Genes: 561180.4.peg.539

13. Enolase (ENO), EC 4.2.1.11
   D-Glycerate 2-phosphate <=> H2O + Phosphoenolpyruvate  (cytosol)
   Genes: 561180.4.peg.83

14. Pyruvate Kinase (PYK), EC 2.7.1.40
   ADP + H+ + Phosphoenolpyruvate => ATP + pyruvate  (cytosol)
   Genes: 561180.4.peg.1490

15. L-Lactate Dehydrogenase (LDH_L), EC 1.1.1.27
   (S)-lactate + NAD+ <=> H+ + NADH + pyruvate  (cytosol)
   Genes: 561180.4.peg.305 or 561180.4.peg.550

16. pyruvate dehydrogenase (lipoamide) (PDHa), EC 1.2.4.1
   H+ + lipoamide + pyruvate => S-Acetyldihydrolipoamide + CO2  (cytosol)

17. pyruvate dehydrogenase (dihydrolipoamide) reversible (PDHbr), EC 2.3.1.12, 2.3.1.168
   S-Acetyldihydrolipoamide + CoA <=> Acetyl-CoA + dihydrolipoamide  (cytosol)

18. pyruvate dehydrogenase (dihydrolipoamide dehydrogenase) (PDHc)
   dihydrolipoamide + NAD+ => H+ + lipoamide + NADH  (cytosol)
   Genes: 561180.4.peg.1403

19. Polyphosphate glucokinase (EC 2.7.1.63) (GLKKpppi)
   D-glucose + triphosphate(5-) => D-Glucose 6-phosphate + H+ + Diphosphate  (cytosol)
   Genes: 561180.4.peg.696

20. Hexokinase (D-Glucose:ATP) (HEX1), EC 2.7.1.1, 2.7.1.2
   ATP + D-glucose => ADP + D-Glucose 6-phosphate + H+  (cytosol)

21. Phosphoglycerate Mutase (PGM), EC 5.4.2.1, 5.4.2.11, 5.4.2.12
   D-Glycerate 2-phosphate <=> 3-Phospho-D-glycerate  (cytosol)
   Genes: 561180.4.peg.1004